Cardiolipin Biosynthesis CL(i-16:0/a-17:0/20:0/21:0) (PW578682)

Organism: Bos taurus
Category: Metabolic
Propagated by homology from PW375011

Description:
Cardiolipin (CL) is an important component of the inner mitochondrial membrane where it constitutes about 20% of the total lipid composition. It is essential for the optimal function of numerous enzymes that are involved in mitochondrial energy metabolism (Wikipedia). Cardiolipin biosynthesis occurs mainly in the mitochondria, but there also exists an alternative synthesis route for CDP-diacylglycerol that takes place in the endoplasmic reticulum. This second route may supplement this pathway. All membrane-localized enzymes are coloured dark green in the image. First, dihydroxyacetone phosphate (or glycerone phosphate) from glycolysis is used by the cytosolic enzyme glycerol-3-phosphate dehydrogenase [NAD(+)] to synthesize sn-glycerol 3-phosphate. Second, the mitochondrial outer membrane enzyme glycerol-3-phosphate acyltransferase esterifies an acyl-group to the sn-1 position of sn-glycerol 3-phosphate to form 1-acyl-sn-glycerol 3-phosphate (lysophosphatidic acid or LPA). Third, the enzyme 1-acyl-sn-glycerol-3-phosphate acyltransferase converts LPA into phosphatidic acid (PA or 1,2-diacyl-sn-glycerol 3-phosphate) by esterifying an acyl-group to the sn-2 position of the glycerol backbone. PA is then transferred to the inner mitochondrial membrane to continue cardiolipin synthesis. Fourth, magnesium-dependent phosphatidate cytidylyltransferase catalyzes the conversion of PA into CDP-diacylglycerol. Fifth, CDP-diacylglycerol--glycerol-3-phosphate 3-phosphatidyltransferase synthesizes phosphatidylglycerophosphate (PGP). Sixth, phosphatidylglycerophosphatase and protein-tyrosine phosphatase dephosphorylates PGP to form phosphatidylglycerol (PG). Last, cardiolipin synthase catalyzes the synthesis of cardiolipin by transferring a phosphatidyl group from a second CDP-diacylglycerol to PG. It requires a divalent metal cation cofactor.

Reactions among these elements:
1. Dihydroxyacetone phosphate + NADH => Glycerol 3-phosphate + NAD; catalyst: Glycerol-3-phosphate dehydrogenase [NAD(+)], cytoplasmic (GPD1)

Proteins:
Glycerol-3-phosphate dehydrogenase [NAD(+)], cytoplasmic (GPD1, Q5EA88); Glycerol-3-phosphate dehydrogenase [NAD(+)], cytoplasmic (GPD1, Q2HJE6); Phosphatidate cytidylyltransferase 2 (CDS2, A0JNC1); CDP-diacylglycerol--glycerol-3-phosphate 3-phosphatidyltransferase, mitochondrial (PGS1, Q2KJ28); Glycerol-3-phosphate acyltransferase; 1-Acyl-sn-glycerol-3-phosphate acyltransferase epsilon; Phosphatidylglycerophosphatase and protein-tyrosine phosphatase 1; Cardiolipin synthase

Genes in the diagram:
GPAM, AGPAT4, PTPMT1, CRLS1

Metabolites:
Anteisoheptadecanoyl-CoA; CDP-DG(i-16:0/a-17:0); Coenzyme A; Cytidine monophosphate; Cytidine triphosphate; Dihydroxyacetone phosphate; Glycerol 3-phosphate; Hydrogen Ion; Isohexadecanoyl-CoA; NAD; NADH; PG(16:0/16:0); Phosphate; Pyrophosphate; Water